Path2Models BMID000000142280: Pyruvate metabolism
Organism: Chlamydia trachomatis Ia/SotonIa3
23 reactions and 26 genes.
The model assigns no subsystems; reactions are grouped by the KEGG pathway of their KEGG reaction, so a group may be only a fragment of its pathway. Arrows are two-way because the pipeline did not curate directions.

reaction | equation | compartment | EC | gene rule | PMID
Acetyl-CoA:carbon-dioxide ligase (ADP-forming) | H(+) + malonyl-CoA(5-) + ADP + phosphate ⇌ acetyl-CoA(4-) + ATP + bicarbonate | intracellular | 6.4.1.2 | SOTONIA3_00125 or SOTONIA3_00126 or SOTONIA3_00276 or SOTONIA3_00304 | -
acetyl-CoA:enzyme N6-(dihydrolipoyl)lysine S-acetyltransferase | dihydrolipoylprotein + acetyl-CoA(4-) ⇌ CoA + [Dihydrolipoyllysine-residue acetyltransferase] S-acetyldihydrolipoyllysine | intracellular | 2.3.1.12 | SOTONIA3_00258 or SOTONIA3_00256 or SOTONIA3_00257 or SOTONIA3_00593 | -
R03270 | H(+) + [Dihydrolipoyllysine-residue acetyltransferase] S-acetyldihydrolipoyllysine + Thiamine diphosphate ⇌ 2-Hydroxyethyl-ThPP + Enzyme N6-(lipoyl)lysine | intracellular | 1.2.4.1 | SOTONIA3_00256 or SOTONIA3_00257 or SOTONIA3_00258 or SOTONIA3_00593 | -
pyruvate:thiamin diphosphate acetaldehydetransferase (decarboxylating) | H(+) + H(+) + pyruvate + Thiamine diphosphate ⇌ CO(2) + 2-Hydroxyethyl-ThPP | intracellular | 1.2.4.1, 2.2.1.6, 4.1.1.1 | SOTONIA3_00256 or SOTONIA3_00257 or SOTONIA3_00258 or SOTONIA3_00593 or MetaCyc_GJU4_259_MONOMER or MetaCyc_GJU4_260_MONOMER or MetaCyc_GJU4_261_MONOMER | -
GTP:oxaloacetate carboxy-lyase (adding GTP;phosphoenolpyruvate-forming) | H(+) + oxaloacetate + GTP ⇌ CO(2) + GDP(2-) + phosphoenolpyruvate | intracellular | 4.1.1.32 | SOTONIA3_00758 or MetaCyc_GJU4_751_MONOMER | -
ITP:oxaloacetate carboxy-lyase (adding ITP; phosphoenolpyruvate-forming) | H(+) + CO(2) + phosphoenolpyruvate + IDP ⇌ ITP(3-) + oxaloacetate | intracellular | 4.1.1.32, 4.1.1.49 | SOTONIA3_00758 | -
(S)-malate:NAD+ oxidoreductase | H(+) + NADH(2-) + oxaloacetate ⇌ NAD(+) + (S)-malate | intracellular | 1.1.1.299, 1.1.1.37, 1.1.1.38 | SOTONIA3_00396 | -
(S)-malate hydro-lyase (fumarate-forming) | H2O + fumarate(2-) ⇌ (S)-malate | intracellular | 4.2.1.2 | SOTONIA3_00916 | -
(S)-malate:NADP+ oxidoreductase | H(+) + oxaloacetate + NADPH ⇌ NADP(+) + (S)-malate | intracellular | 1.1.1.299, 1.1.1.82 | SOTONIA3_00396 or MetaCyc_GJU4_397_MONOMER | -
(S)-malate:NAD+ oxidoreductase (decarboxylating) | NAD(+) + (S)-malate ⇌ NADH(2-) + CO(2) + pyruvate | intracellular | 1.1.1.38, 1.1.1.39, 1.1.1.40, 4.1.1.3 | MetaCyc_GJU4_397_MONOMER | -
pyruvate:ferredoxin 2-oxidoreductase (CoA-acetylating) | H(+) + CO(2) + reduced ferredoxin + acetyl-CoA(4-) ⇌ CoA + oxidized ferredoxin + pyruvate | intracellular | 1.2.7.-, 1.2.7.1 | SOTONIA3_00256 or SOTONIA3_00257 or SOTONIA3_00258 or SOTONIA3_00593 | -
ATP:pyruvate 2-O-phosphotransferase | pyruvate + ATP ⇌ H(+) + ADP + phosphoenolpyruvate | intracellular | 2.7.1.40 | SOTONIA3_00349 or SOTONIA3_00533 or MetaCyc_GJU4_351_MONOMER | -
NTP:pyruvate O2-phosphotransferase | pyruvate + ribonucleoside triphosphate ⇌ ribonucleoside diphosphate + phosphoenolpyruvate | intracellular | 2.7.1.40 | SOTONIA3_00349 | -
ATP:oxaloacetate carboxy-lyase (transphosphorylating;phosphoenolpyruvate-forming) | CO(2) + ADP + phosphoenolpyruvate ⇌ ATP + oxaloacetate | intracellular | 4.1.1.49 | SOTONIA3_00758 or MetaCyc_GJU4_751_MONOMER | -
phosphate:oxaloacetate carboxy-lyase (adding phosphate;phosphoenolpyruvate-forming) | H(+) + oxaloacetate + phosphate ⇌ CO(2) + H2O + phosphoenolpyruvate | intracellular | 4.1.1.31 | SOTONIA3_00758 | -
(S)-Malate:NADP+ oxidoreductase(oxaloacetate-decarboxylating) | CO(2) + pyruvate + NADPH ⇌ NADP(+) + (S)-malate | intracellular | 1.1.1.38, 1.1.1.39, 1.1.1.40, 4.1.1.3 | MetaCyc_GJU4_397_MONOMER | -
diphosphate:oxaloacetate carboxy-lyase (transphosphorylating;phosphoenolpyruvate-forming) | CO(2) + phosphoenolpyruvate + phosphate ⇌ diphosphate(3-) + oxaloacetate | intracellular | 4.1.1.38 | MetaCyc_GJU4_751_MONOMER | -
ATP:pyruvate,water phosphotransferase | H2O + pyruvate + ATP ⇌ 2 H(+) + AMP + phosphoenolpyruvate + phosphate | intracellular | 2.7.9.2 | SOTONIA3_00349 | -
Acetyl-CoA:formate C-acetyltransferase | CoA + pyruvate ⇌ acetyl-CoA(4-) + formate | intracellular | 1.97.1.4, 2.3.1.54 | SOTONIA3_00256 or SOTONIA3_00257 or SOTONIA3_00258 or SOTONIA3_00593 | -
(R)-Lactate:NAD+ oxidoreductase | H(+) + NADH(2-) + pyruvate ⇌ (R)-lactate + NAD(+) | intracellular | 1.1.1.28 | - | -
enzyme N6-(dihydrolipoyl)lysine:NAD+ oxidoreductase | H(+) + NADH(2-) + Enzyme N6-(lipoyl)lysine ⇌ dihydrolipoylprotein + NAD(+) | intracellular | 1.8.1.4 | SOTONIA3_00593 or SOTONIA3_00056 or SOTONIA3_00057 or SOTONIA3_00421 or SOTONIA3_00358 or SOTONIA3_00256 or SOTONIA3_00257 or SOTONIA3_00258 | -
(S)-Lactate:NAD+ oxidoreductase | H(+) + NADH(2-) + pyruvate ⇌ (S)-lactate + NAD(+) | intracellular | 1.1.1.27 | - | -
Succinate:ubiquinone oxidoreductase | succinate(2-) + Ubiquinone ⇌ Ubiquinol + fumarate(2-) | intracellular | 1.3.5.1 | SOTONIA3_00627 or SOTONIA3_00628 or SOTONIA3_00629 | -

Genes: SOTONIA3_00256, SOTONIA3_00257, SOTONIA3_00258, SOTONIA3_00593, MetaCyc_GJU4_259_MONOMER, MetaCyc_GJU4_260_MONOMER, MetaCyc_GJU4_261_MONOMER, SOTONIA3_00349, SOTONIA3_00533, MetaCyc_GJU4_351_MONOMER, SOTONIA3_00056, SOTONIA3_00057, SOTONIA3_00421, SOTONIA3_00358, SOTONIA3_00758, MetaCyc_GJU4_751_MONOMER, SOTONIA3_00916, SOTONIA3_00396, SOTONIA3_00125, SOTONIA3_00126, SOTONIA3_00276, SOTONIA3_00304, SOTONIA3_00627, SOTONIA3_00628, SOTONIA3_00629, MetaCyc_GJU4_397_MONOMER